threo-tetrahydrobiopterin biosynthesis in Isoalcanivorax pacificus
Subsystem of Alcanivorax-pacificus (paromita98/RECONSTRUCTION-OF-GENOME-SCALE-METABOLIC-MODEL), a genome-scale metabolic model of Isoalcanivorax pacificus. It holds 7 reactions and 2 genes.

1. GTP 7,8-8,9-dihydrolase (rxn00299_c0), EC 3.5.4.16
   H2O + GTP -> 2 H+ + Formate + 7,8-Dihydroneopterin 3'-triphosphate  (cytosol)
   Genes: NZ_CP004387_1_2434365_2434919
   KEGG R00424; MetaNetX MNXR100453

2. formamidopyrimidine nucleoside triphosphate amidohydrolase (rxn03419_c0), EC 3.5.4.16
   H2O + Formamidopyrimidine nucleoside triphosphate <-> H+ + Formate + 2,5-Diaminopyrimidine nucleoside triphosphate  (cytosol)
   Genes: NZ_CP004387_1_2434365_2434919
   MetaNetX MNXR105382

3. 2,5-Diaminopyrimidine nucleoside triphosphate mutase (rxn03421_c0), EC 3.5.4.16
   2,5-Diaminopyrimidine nucleoside triphosphate <-> 2,5-Diamino-6-(5'-triphosphoryl-3',4'-trihydroxy-2'-oxopentyl)- amino-4-oxopyrimidine  (cytosol)
   Genes: NZ_CP004387_1_2434365_2434919
   KEGG R05048; MetaNetX MNXR105383

4. 2-Amino-4-hydroxy-6-(erythro-1,2,3-trihydroxypropyl) dihydropteridine triphosphate hydrolase (rxn03174_c0), EC 3.5.4.16
   2,5-Diamino-6-(5'-triphosphoryl-3',4'-trihydroxy-2'-oxopentyl)- amino-4-oxopyrimidine -> H2O + 7,8-Dihydroneopterin 3'-triphosphate  (cytosol)
   Genes: NZ_CP004387_1_2434365_2434919
   KEGG R04639; MetaNetX MNXR105370

5. 2-amino-4-hydroxy-6-(erythro-1,2,3-trihydroxypropyl) dihydropteridine triphosphate lyase (rxn02986_c0), EC 4.2.3.12, 4.6.1.10
   7,8-Dihydroneopterin 3'-triphosphate <-> Triphosphate + 6-Pyruvoyltetrahydropterin  (cytosol)
   Genes: NZ_CP004387_1_3434802_3435647
   MetaNetX MNXR103331

6. 6-Lactoyl-5,6,7,8-tetrahydropterin:NADP+ 2'-oxidoreductase (rxn02985_c0), EC 1.1.1.153
   NADP + 6-Lactoyl-5,6,7,8-tetrahydropterin <-> H+ + NADPH + 6-Pyruvoyltetrahydropterin  (cytosol)
   MetaNetX MNXR105367

7. GTP 8,9-hydrolase (rxn00302_c0), EC 3.5.4.16
   H2O + GTP -> H+ + Formamidopyrimidine nucleoside triphosphate  (cytosol)
   Genes: NZ_CP004387_1_2434365_2434919
   MetaNetX MNXR105308

Genes: NZ_CP004387_1_2434365_2434919, NZ_CP004387_1_3434802_3435647